# Metabolic pathways - Yersinia aldovae (part 8 of 9)
KEGG pathway yal01100
Organism: Yersinia aldovae (Prokaryotes > Bacteria > Enterobacteria > Yersinia)
The steps and any description are KEGG's general ones. This genome's genes are matched to them by orthology.

## Further reactions
  UDP-N-acetylmuramoyl-L-alanyl-gamma-D-glutamyl-meso-2,6-diaminopimelate <=> UDP-N-acetylmuramoyl-L-alanyl-D-glutamyl-6-carboxy-L-lysyl-D-alanyl-D-alanine. ATP + UDP-N-acetylmuramoyl-L-alanyl-gamma-D-glutamyl-meso-2,6-diaminopimelate + D-Alanyl-D-alanine <=> ADP + Orthophosphate + UDP-N-acetylmuramoyl-L-alanyl-D-glutamyl-6-carboxy-L-lysyl-D-alanyl-D-alanine (R04617, EC 6.3.2.10). Catalysed by UDP-N-acetylmuramoyl-tripeptide--D-alanyl-D-alanine ligase: murF (AT01_3195).
  UDP-N-acetylmuramoyl-L-alanyl-D-glutamyl-6-carboxy-L-lysyl-D-alanyl-D-alanine <=> Undecaprenyl-diphospho-N-acetylmuramoyl-L-alanyl-D-glutamyl-meso-2,6-diaminopimeloyl-D-alanyl-D-alanine. UDP-N-acetylmuramoyl-L-alanyl-D-glutamyl-6-carboxy-L-lysyl-D-alanyl-D-alanine + di-trans,poly-cis-Undecaprenyl phosphate <=> UMP + Undecaprenyl-diphospho-N-acetylmuramoyl-L-alanyl-D-glutamyl-meso-2,6-diaminopimeloyl-D-alanyl-D-alanine (R05630, EC 2.7.8.13). Catalysed by phospho-N-acetylmuramoyl-pentapeptide-transferase: mraY (AT01_3196).
  Undecaprenyl-diphospho-N-acetylmuramoyl-L-alanyl-D-glutamyl-meso-2,6-diaminopimeloyl-D-alanyl-D-alanine <=> Undecaprenyl-diphospho-N-acetylmuramoyl-(N-acetylglucosamine)-L-alanyl-D-glutamyl-meso-2,6-diaminopimeloyl-D-alanyl-D-alanine. Undecaprenyl-diphospho-N-acetylmuramoyl-L-alanyl-D-glutamyl-meso-2,6-diaminopimeloyl-D-alanyl-D-alanine + UDP-N-acetyl-alpha-D-glucosamine <=> Undecaprenyl-diphospho-N-acetylmuramoyl-(N-acetylglucosamine)-L-alanyl-D-glutamyl-meso-2,6-diaminopimeloyl-D-alanyl-D-alanine + UDP (R05032, EC 2.4.1.227). Catalysed by UDP-N-acetylglucosamine--N-acetylmuramyl-(pentapeptide) pyrophosphoryl-undecaprenol N-acetylglucosamine transferase: murG (AT01_3199).
  UDP-glucose <=> D-Glucose 1-phosphate. UDP-glucose + H2O <=> UMP + D-Glucose 1-phosphate (R00287, EC 3.6.1.9). Catalysed by nucleoside triphosphate diphosphatase: AT01_3273.
  Sucrose <=> D-Glucose + D-Fructose. Sucrose + H2O <=> D-Fructose + D-Glucose (R00801, EC 3.2.1.20, 3.2.1.26). Catalysed by alpha-glucosidase: AT01_1492, AT01_1679; beta-fructofuranosidase: AT01_3071, AT01_848.
  alpha,alpha'-Trehalose 6-phosphate <=> D-Glucose. H2O + alpha,alpha'-Trehalose 6-phosphate <=> D-Glucose + D-Glucose 6-phosphate (R00837, EC 3.2.1.93). Catalysed by trehalose-6-phosphate hydrolase: treC (AT01_2053).
  UDP-glucose <=> Cellulose. UDP-glucose + Cellulose <=> UDP + Cellulose (R02889, EC 2.4.1.12). Catalysed by cellulose synthase (UDP-forming): bcsA (AT01_2610).
  L-Xylulose <=> L-Xylulose 1-phosphate. ATP + L-Xylulose <=> ADP + L-Xylulose 1-phosphate (R01902, EC 2.7.1.5). Catalysed by rhamnulokinase: rhaB (AT01_3104).
  L-Xylulose 1-phosphate <=> Glycolaldehyde. L-Xylulose 1-phosphate <=> Glycerone phosphate + Glycolaldehyde (R01785, EC 4.1.2.19). Catalysed by rhamnulose-1-phosphate aldolase: rhaD (AT01_3102).
  L-Arabinose <=> L-Ribulose (R01761, EC 5.3.1.4). Catalysed by L-arabinose isomerase: AT01_1158, araA (AT01_453).
  O-Succinyl-L-homoserine <=> 2-Oxobutanoate. O-Succinyl-L-homoserine + H2O <=> 2-Oxobutanoate + Succinate + Ammonia (R00999, EC 2.5.1.48). Catalysed by cystathionine gamma-synthase: metB.
  O-Succinyl-L-homoserine <=> L-Homocysteine. O-Succinyl-L-homoserine + Hydrogen sulfide <=> L-Homocysteine + Succinate (R01288, EC 2.5.1.48). Catalysed by cystathionine gamma-synthase: metB.
  Indolepyruvate <=> Indole-3-acetaldehyde. Indolepyruvate <=> Indole-3-acetaldehyde + CO2 (R01974, EC 4.1.1.74). Catalysed by indolepyruvate decarboxylase: AT01_1826, AT01_3659.
  3-Hydroxyanthranilate <=> Cinnavalininate. 2 3-Hydroxyanthranilate + 4 Oxygen <=> Cinnavalininate + 2 Superoxide + 2 Hydrogen peroxide + 2 H+ (R02670, EC 1.11.1.6). Catalysed by catalase: katA (AT01_1157).
  Nicotinate D-ribonucleotide <=> Nicotinate. Nicotinate D-ribonucleotide + Diphosphate + ADP + Orthophosphate <=> Nicotinate + 5-Phospho-alpha-D-ribose 1-diphosphate + ATP + H2O + H+ (R01724, EC 6.3.4.21). Catalysed by nicotinate phosphoribosyltransferase: pncB (AT01_948).
  Nicotinate <=> Nicotinamide. Nicotinamide + H2O <=> Nicotinate + Ammonia (R01268, EC 3.5.1.19). Catalysed by nicotinamidase/pyrazinamidase: AT01_542.
  Nicotinate D-ribonucleotide <=> Deamino-NAD+. Deamino-NAD+ + H2O <=> AMP + Nicotinate D-ribonucleotide (R03004, EC 3.6.1.22, 3.6.1.9). Catalysed by NAD+ diphosphatase: AT01_2169; nucleoside triphosphate diphosphatase: AT01_3273.
  Nicotinate D-ribonucleotide <=> Nicotinate D-ribonucleoside. Nicotinate D-ribonucleotide + H2O <=> Nicotinate D-ribonucleoside + Orthophosphate (R03346, EC 3.1.3.5). Catalysed by 5'-nucleotidase: AT01_3763; 5'/3'-nucleotidase: surE; 5'-nucleotidase / UDP-sugar diphosphatase: ushA.
  Nicotinate D-ribonucleoside <=> Nicotinate. Nicotinate D-ribonucleoside + Orthophosphate <=> Nicotinate + alpha-D-Ribose 1-phosphate + H+ (R02295, EC 2.4.2.1). Catalysed by purine-nucleoside phosphorylase: deoD.
  NAD+ <=> NADP+. ATP + NAD+ <=> ADP + NADP+ (R00104, EC 2.7.1.23). Catalysed by NAD+ kinase: AT01_3472.
  NAD+ <=> NADP+. NADPH + NAD+ <=> NADP+ + NADH (R00112, EC 1.6.1.1). Catalysed by NAD(P) transhydrogenase: AT01_2346.
  NAD+ <=> Nicotinamide. NAD+ + Histone N6-acetyl-L-lysine + H2O <=> Nicotinamide + Histone-L-lysine + O-Acetyl-ADP-ribose + H+ (R10633, EC 2.3.1.286). Catalysed by NAD-dependent protein deacetylase/lipoamidase: AT01_864.
  NAD+ <=> Nicotinamide. NAD+ + Protein N6-acetyl-L-lysine + H2O <=> Nicotinamide + Protein lysine + O-Acetyl-ADP-ribose + H+ (R10634, EC 2.3.1.286). Catalysed by NAD-dependent protein deacetylase/lipoamidase: AT01_864.
  NAD+ <=> NADP+. NADPH + NAD+ + H+ <=> NADP+ + NADH + H+ (R13176, EC 7.1.1.1). Catalysed by proton-translocating NAD(P)+ transhydrogenase subunit alpha: pntA (AT01_391); proton-translocating NAD(P)+ transhydrogenase subunit beta: pntB (AT01_392).
  dGDP <=> dGTP. dGTP + Pyruvate <=> dGDP + Phosphoenolpyruvate (R01858, EC 2.7.1.40). Catalysed by pyruvate kinase: pyk.
  dGDP <=> dGMP. ATP + dGMP <=> ADP + dGDP (R02090, EC 2.7.4.8). Catalysed by guanylate kinase: gmk.
  dCDP <=> dCMP. ATP + dCMP <=> ADP + dCDP (R01665, EC 2.7.4.25). Catalysed by CMP/dCMP kinase: cmk.
  L-Alanine <=> D-Alanine (R00401, EC 5.1.1.1). Catalysed by alanine racemase: alr (AT01_2124), alr (AT01_553).
  Formate <=> CO2. Formate + NAD+ <=> H+ + CO2 + NADH (R00519, EC 1.17.1.9). Catalysed by formate dehydrogenase major subunit: AT01_2554, fdnG (AT01_2555); formate dehydrogenase iron-sulfur subunit: fdxH (AT01_2556); formate dehydrogenase subunit gamma: AT01_2557.
  L-Citrulline <=> L-Arginine. L-Arginine + H2O <=> L-Citrulline + Ammonia (R00552, EC 3.5.3.6). Catalysed by arginine deiminase: arcA (AT01_3052).
  L-Arginine <=> D-Arginine (R00567, EC 5.1.1.10). Catalysed by amino-acid racemase: AT01_1226.
  Indole <=> L-Tryptophan. L-Serine + Indole <=> L-Tryptophan + H2O (R00674, EC 4.2.1.20). Catalysed by tryptophan synthase alpha chain: trpA; tryptophan synthase beta chain: trpB.
  Pyridoxal phosphate <=> Pyridoxamine phosphate. Pyridoxamine phosphate + H2O + Oxygen <=> Pyridoxal phosphate + Ammonia + Hydrogen peroxide (R00277, EC 1.4.3.5). Catalysed by pyridoxamine 5'-phosphate oxidase: pdxH.
  Pyridoxamine phosphate <=> Pyridoxamine. ATP + Pyridoxamine <=> ADP + Pyridoxamine phosphate (R02493, EC 2.7.1.35). Catalysed by pyridoxine kinase: AT01_318.
  D-Glucono-1,5-lactone <=> D-Glucose. D-Glucose + Quinone <=> D-Glucono-1,5-lactone + Hydroquinone (R00305, EC 1.1.5.9). Catalysed by glucose dehydrogenase: AT01_3557.
  D-Gluconic acid <=> 6-Phospho-D-gluconate. ATP + D-Gluconic acid <=> ADP + 6-Phospho-D-gluconate (R01737, EC 2.7.1.12). Catalysed by gluconokinase: AT01_2649.
  2-Dehydro-3-deoxy-D-gluconate <=> (4S)-4,6-Dihydroxy-2,5-dioxohexanoate. 2-Dehydro-3-deoxy-D-gluconate + NAD+ <=> (4S)-4,6-Dihydroxy-2,5-dioxohexanoate + NADH + H+ (R01542, EC 1.1.1.127). Catalysed by 2-dehydro-3-deoxy-D-gluconate 5-dehydrogenase: kduD (AT01_228).
  O-Phospho-L-serine <=> L-Cysteine. O-Phospho-L-serine + Hydrogen sulfide <=> L-Cysteine + Orthophosphate (R07274, EC 2.5.1.47). Catalysed by cysteine synthase: AT01_1446, cysK.
  Thiamine <=> Thiamin monophosphate. ATP + Thiamine <=> ADP + Thiamin monophosphate (R02134, EC 2.7.1.89). Catalysed by thiamine kinase: thiK (AT01_874).
  Thymine <=> Thymidine. Thymidine + Orthophosphate <=> Thymine + 2-Deoxy-D-ribose 1-phosphate (R01570, EC 2.4.2.2, 2.4.2.4). Catalysed by thymidine phosphorylase: deoA (AT01_3093); purine/pyrimidine-nucleoside phosphorylase: AT01_1502.
  Thymidine <=> dTMP. ATP + Thymidine <=> ADP + dTMP (R01567, EC 2.7.1.21). Catalysed by thymidine kinase: AT01_523.
  dTTP <=> dTMP. dTTP + H2O <=> dTMP + Diphosphate (R11323, EC 3.6.1.9, 3.6.1.-). Catalysed by nucleoside triphosphate diphosphatase: AT01_3273; nucleoside triphosphate pyrophosphatase: maf.
  dTMP <=> Thymine. dTMP + H2O <=> Thymine + 2-Deoxy-D-ribose 1-phosphate (R12956, EC 3.2.2.10). Catalysed by pyrimidine/purine-5'-nucleotide nucleosidase: AT01_1611.
  Thymidine <=> dTMP. dTMP + H2O <=> Thymidine + Orthophosphate (R01569, EC 3.1.3.5, 3.1.3.89, 3.1.3.-). Catalysed by 5'-nucleotidase: AT01_3763; 5'/3'-nucleotidase: surE; 5'-nucleotidase: AT01_152; 5'-deoxynucleotidase: AT01_1187; pyrimidine 5'-nucleotidase: AT01_400; 5'-nucleotidase / UDP-sugar diphosphatase: ushA.
  7,8-Diaminononanoate <=> 8-Amino-7-(carboxyamino)nonanoate. 7,8-Diaminononanoate + CO2 <=> 8-Amino-7-(carboxyamino)nonanoate (R12933, EC 6.3.3.3). Catalysed by dethiobiotin synthetase: bioD.
  3-Hydroxypimeloyl-CoA <=> 3-Oxopimeloyl-CoA. 3-Hydroxypimeloyl-CoA + NAD+ <=> 3-Oxopimeloyl-CoA + NADH + H+ (R05305, EC 1.1.1.35). Catalysed by 3-hydroxyacyl-CoA dehydrogenase / enoyl-CoA hydratase / 3-hydroxybutyryl-CoA epimerase: fadJ; 3-hydroxyacyl-CoA dehydrogenase / enoyl-CoA hydratase / 3-hydroxybutyryl-CoA epimerase / enoyl-CoA isomerase: fadB.
  3-Oxopimeloyl-CoA <=> Glutaryl-CoA. 3-Oxopimeloyl-CoA + CoA <=> Glutaryl-CoA + Acetyl-CoA (R05586, EC 2.3.1.16). Catalysed by acetyl-CoA acyltransferase: fadI, fadA.
  Biotin <=> Biotinyl-5'-AMP. ATP + Biotin <=> Diphosphate + Biotinyl-5'-AMP (R01074, EC 6.3.4.15). Catalysed by BirA family transcriptional regulator, biotin operon repressor / biotin---[acetyl-CoA-carboxylase] ligase: birA (AT01_2192).
  Biotinyl-5'-AMP <=> Holo-[carboxylase]. Biotinyl-5'-AMP + Apo-[carboxylase] <=> AMP + Holo-[carboxylase] (R05145, EC 6.3.4.15). Catalysed by BirA family transcriptional regulator, biotin operon repressor / biotin---[acetyl-CoA-carboxylase] ligase: birA.
  Urea <=> HCO3-. Urea + 2 H2O <=> HCO3- + 2 Ammonia (R13420, EC 3.5.1.5). Catalysed by urease subunit alpha: ureC (AT01_3436); urease subunit beta: ureB (AT01_3435); urease subunit gamma: ureA (AT01_3434).
  HCO3- <=> CO2. HCO3- + H+ <=> CO2 + H2O (R10092, EC 4.2.1.1). Catalysed by carbonic anhydrase: AT01_1672, can (AT01_3240); carbonic anhydrase: AT01_422.
  Starch <=> Dextrin. Starch <=> Dextrin + Maltose (R02112, EC 3.2.1.1). Catalysed by alpha-amylase: AT01_136.
  Maltodextrin <=> Maltose. Maltodextrin + H2O <=> Maltose (R11262, EC 3.2.1.1). Catalysed by alpha-amylase: AT01_136.
  Maltose <=> D-Glucose. Maltose + H2O <=> 2 D-Glucose (R00028, EC 3.2.1.20). Catalysed by alpha-glucosidase: AT01_1492, AT01_1679.
  Tetrahydrobiopterin <=> 7,8-Dihydrobiopterin. Tetrahydrobiopterin + NADP+ <=> 7,8-Dihydrobiopterin + NADPH + H+ (R11765, EC 1.5.1.3). Catalysed by dihydrofolate reductase: folA.
  O-Acetyl-L-serine <=> S-Sulfo-L-cysteine. O-Acetyl-L-serine + Thiosulfate <=> S-Sulfo-L-cysteine + Acetate (R03132, EC 2.5.1.144). Catalysed by S-sulfo-L-cysteine synthase (O-acetyl-L-serine-dependent): cysM (AT01_3635).
  L-2,4-Diaminobutanoate <=> 1,3-Diaminopropane. L-2,4-Diaminobutanoate <=> 1,3-Diaminopropane + CO2 (R07650, EC 4.1.1.86). Catalysed by L-2,4-diaminobutyrate decarboxylase: AT01_1815.
  Reduced FMN <=> Prenylated FMNH2. Dimethylallyl phosphate + Reduced FMN <=> Prenylated FMNH2 + Orthophosphate (R11225, EC 2.5.1.129). Catalysed by flavin prenyltransferase: AT01_1208.
  L-Ribulose 5-phosphate <=> L-Ribulose. ATP + L-Ribulose <=> ADP + L-Ribulose 5-phosphate (R02439, EC 2.7.1.16). Catalysed by L-ribulokinase: araB.
  S-(Hydroxymethyl)glutathione <=> S-Formylglutathione. S-(Hydroxymethyl)glutathione + NAD+ <=> S-Formylglutathione + NADH + H+ (R06983, EC 1.1.1.284). Catalysed by S-(hydroxymethyl)glutathione dehydrogenase / alcohol dehydrogenase: AT01_3930.
  S-Formylglutathione <=> Formate. S-Formylglutathione + H2O <=> Formate + Glutathione (R00527, EC 3.1.2.12). Catalysed by S-formylglutathione hydrolase: fghA (AT01_3929).
  Trimethylamine <=> Trimethylamine N-oxide. Trimethylamine + 2 Ferricytochrome c + H2O <=> Trimethylamine N-oxide + 2 Ferrocytochrome c + 2 H+ (R02560, EC 1.7.2.3). Catalysed by trimethylamine-N-oxide reductase (cytochrome c): AT01_1054.
  Molybdoenzyme molybdenum cofactor <=> Guanylyl molybdenum cofactor. Molybdoenzyme molybdenum cofactor + GTP <=> Guanylyl molybdenum cofactor + Diphosphate (R11581, EC 2.7.7.77). Catalysed by molybdenum cofactor guanylyltransferase: mobA (AT01_2462).
  5-Oxoproline <=> L-Glutamate. ATP + 5-Oxoproline + 2 H2O <=> ADP + Orthophosphate + L-Glutamate (R00251, EC 3.5.2.9). Catalysed by 5-oxoprolinase (ATP-hydrolysing) subunit A: AT01_3794; 5-oxoprolinase (ATP-hydrolysing) subunit B: AT01_3792; 5-oxoprolinase (ATP-hydrolysing) subunit C: AT01_3793.
  Propanoate <=> Propanoyl-CoA. ATP + Propanoate + CoA <=> AMP + Diphosphate + Propanoyl-CoA (R00925, EC 6.2.1.1). Catalysed by acetyl-CoA synthetase: acs.
  Propanoate <=> Propanoyl phosphate. ATP + Propanoate <=> ADP + Propanoyl phosphate (R01353, EC 2.7.2.1, 2.7.2.15). Catalysed by acetate kinase: ackA; propionate kinase: ackA (AT01_2860); propionate kinase: ackA (AT01_4016).
  D-Tagatose 6-phosphate <=> D-Tagatose 1,6-bisphosphate. D-Tagatose 6-phosphate + ATP <=> D-Tagatose 1,6-bisphosphate + ADP (R03236, EC 2.7.1.11). Catalysed by 6-phosphofructokinase 1: pfkA; 6-phosphofructokinase 2: pfkB.
  D-Tagatose 6-phosphate <=> D-Tagatose 1,6-bisphosphate. CTP + D-Tagatose 6-phosphate <=> CDP + D-Tagatose 1,6-bisphosphate (R03237, EC 2.7.1.11). Catalysed by 6-phosphofructokinase 1: pfkA; 6-phosphofructokinase 2: pfkB.
  D-Tagatose 6-phosphate <=> D-Tagatose 1,6-bisphosphate. UTP + D-Tagatose 6-phosphate <=> UDP + D-Tagatose 1,6-bisphosphate (R03238, EC 2.7.1.11). Catalysed by 6-phosphofructokinase 1: pfkA; 6-phosphofructokinase 2: pfkB.
  D-Tagatose 6-phosphate <=> D-Tagatose 1,6-bisphosphate. ITP + D-Tagatose 6-phosphate <=> IDP + D-Tagatose 1,6-bisphosphate (R03239, EC 2.7.1.11). Catalysed by 6-phosphofructokinase 1: pfkA; 6-phosphofructokinase 2: pfkB.
  myo-Inositol 4-phosphate <=> myo-Inositol. myo-Inositol 4-phosphate + H2O <=> myo-Inositol + Orthophosphate (R01186, EC 3.1.3.25). Catalysed by myo-inositol-1(or 4)-monophosphatase: suhB.
  Glycerone <=> Glycerone phosphate. Phosphoenolpyruvate + Glycerone <=> Pyruvate + Glycerone phosphate (R01012, EC 2.7.1.121). Catalysed by phosphoenolpyruvate---glycerone phosphotransferase subunit DhaK: dhaK (AT01_3060); phosphoenolpyruvate---glycerone phosphotransferase subunit DhaL: dhaL (AT01_3061); phosphoenolpyruvate---glycerone phosphotransferase subunit DhaM: dhaM (AT01_3062).
  Glycerone <=> Glycerol. Glycerol + NAD+ <=> Glycerone + NADH + H+ (R01034, EC 1.1.1.6). Catalysed by glycerol dehydrogenase: dhaD (AT01_3059).
  Agmatine <=> N-Carbamoylputrescine. Agmatine + H2O <=> N-Carbamoylputrescine + Ammonia (R01416, EC 3.5.3.12). Catalysed by agmatine deiminase: aguA (AT01_1752).
  N-Carbamoylputrescine <=> Putrescine. N-Carbamoylputrescine + H2O <=> Putrescine + CO2 + Ammonia (R01152, EC 3.5.1.53). Catalysed by N-carbamoylputrescine amidase: aguB (AT01_1751).
  Putrescine <=> N-Acetylputrescine. Acetyl-CoA + Putrescine <=> CoA + N-Acetylputrescine (R01154, EC 2.3.1.57). Catalysed by diamine N-acetyltransferase: speG (AT01_3593).
  3,4-Dihydroxymandelaldehyde <=> 3,4-Dihydroxyphenylethyleneglycol. 3,4-Dihydroxyphenylethyleneglycol + NAD+ <=> 3,4-Dihydroxymandelaldehyde + NADH + H+ (R04880, EC 1.1.1.1). Catalysed by S-(hydroxymethyl)glutathione dehydrogenase / alcohol dehydrogenase: AT01_3930; acetaldehyde dehydrogenase / alcohol dehydrogenase: adhE; alcohol dehydrogenase: fucO (AT01_3101).
  Creatinine <=> N-Methylhydantoin. Creatinine + H2O <=> N-Methylhydantoin + Ammonia (R02922, EC 3.5.4.21). Catalysed by cytosine/creatinine deaminase: codA.
  L-Glutamate 5-semialdehyde <=> L-Glutamate. L-Glutamate 5-semialdehyde + NAD+ + H2O <=> L-Glutamate + NADH + H+ (R00245, EC 1.2.1.88). Catalysed by RHH-type transcriptional regulator, proline utilization regulon repressor / proline dehydrogenase / delta 1-pyrroline-5-carboxylate dehydrogenase: AT01_123.
  3'-Phosphoadenylyl sulfate <=> Adenylyl sulfate. 3'-Phosphoadenylyl sulfate + H2O <=> Adenylyl sulfate + Orthophosphate (R00508, EC 3.1.3.7). Catalysed by 3'(2'), 5'-bisphosphate nucleotidase: cysQ (AT01_2934).
  D-Galactose <=> D-Tagatose (R13545, EC 5.3.1.4). Catalysed by L-arabinose isomerase: AT01_1158, araA.
  Lactose <=> alpha-D-Glucose + D-Galactose. Lactose + H2O <=> alpha-D-Glucose + D-Galactose (R01678, EC 3.2.1.23). Catalysed by beta-galactosidase: lacZ (AT01_57).
  Raffinose <=> Melibiose. Raffinose + H2O <=> Melibiose + D-Fructose (R02410, EC 3.2.1.26). Catalysed by beta-fructofuranosidase: AT01_3071, AT01_848.
  Stachyose <=> D-Gal alpha 1->6D-Gal alpha 1->6D-Glucose. Stachyose + H2O <=> D-Gal alpha 1->6D-Gal alpha 1->6D-Glucose + D-Fructose (R03635, EC 3.2.1.26). Catalysed by beta-fructofuranosidase: AT01_3071, AT01_848.
  sn-Glycerol 3-phosphate <=> Glycerone phosphate. sn-Glycerol 3-phosphate + NAD+ <=> Glycerone phosphate + NADH + H+ (R00842, EC 1.1.1.94). Catalysed by glycerol-3-phosphate dehydrogenase (NAD(P)+): AT01_2399.
  sn-Glycerol 3-phosphate <=> Glycerone phosphate. sn-Glycerol 3-phosphate + NADP+ <=> Glycerone phosphate + NADPH + H+ (R00844, EC 1.1.1.94). Catalysed by glycerol-3-phosphate dehydrogenase (NAD(P)+): AT01_2399.
  sn-Glycerol 3-phosphate <=> Glycerol. ATP + Glycerol <=> ADP + sn-Glycerol 3-phosphate (R00847, EC 2.7.1.30). Catalysed by glycerol kinase: glpK (AT01_2383).
  sn-Glycerol 3-phosphate <=> Glycerone phosphate. sn-Glycerol 3-phosphate + FAD <=> Glycerone phosphate + FADH2 (R00848, EC 1.1.5.3). Catalysed by glycerol-3-phosphate dehydrogenase: glpA (AT01_2258), AT01_2666; glycerol-3-phosphate dehydrogenase subunit B: glpB (AT01_2257); glycerol-3-phosphate dehydrogenase subunit C: glpC (AT01_2256).
  sn-Glycerol 3-phosphate <=> 1-Acyl-sn-glycerol 3-phosphate. Acyl phosphate + sn-Glycerol 3-phosphate <=> 1-Acyl-sn-glycerol 3-phosphate + Orthophosphate (R12241, EC 2.3.1.275). Catalysed by acyl phosphate:glycerol-3-phosphate acyltransferase: plsY (AT01_1967).
  1-Organyl-2-lyso-sn-glycero-3-phosphocholine <=> 1-Radyl-2-acyl-sn-glycero-3-phosphocholine. 1-Radyl-2-acyl-sn-glycero-3-phosphocholine + H2O <=> 1-Organyl-2-lyso-sn-glycero-3-phosphocholine + Carboxylate (R07387, EC 3.1.1.4). Catalysed by phospholipase A1/A2: pldA.
  1,2-Diacyl-sn-glycerol <=> Phosphatidate. ATP + 1,2-Diacyl-sn-glycerol <=> ADP + Phosphatidate (R02240, EC 2.7.1.107). Catalysed by diacylglycerol kinase (ATP): dgkA (AT01_2134).
  N-Acetyl-D-glucosamine 6-phosphate <=> D-Glucosamine 6-phosphate. N-Acetyl-D-glucosamine 6-phosphate + H2O <=> D-Glucosamine 6-phosphate + Acetate (R02059, EC 3.5.1.25). Catalysed by N-acetylglucosamine-6-phosphate deacetylase: nagA (AT01_3765).
  N-Acetyl-D-glucosamine 6-phosphate <=> N-Acetylmuramic acid 6-phosphate. (R)-Lactate + N-Acetyl-D-glucosamine 6-phosphate <=> N-Acetylmuramic acid 6-phosphate + H2O (R08555, EC 4.2.1.126). Catalysed by N-acetylmuramic acid 6-phosphate etherase: murQ (AT01_3499).
  3-(Methylthio)propanoate <=> 1,2-Dihydroxy-5-(methylthio)pent-1-en-3-one. 1,2-Dihydroxy-5-(methylthio)pent-1-en-3-one + Oxygen <=> 3-(Methylthio)propanoate + Formate + CO (R07363, EC 1.13.11.53). Catalysed by 1,2-dihydroxy-3-keto-5-methylthiopentene dioxygenase: mtnD.
  Ethylene glycol <=> Glycolaldehyde. Ethylene glycol + NAD+ <=> Glycolaldehyde + NADH + H+ (R01781, EC 1.1.1.77). Catalysed by lactaldehyde reductase: fucO (AT01_3339).
  Phytic acid <=> Inositol 1,2,3,5,6-pentakisphosphate. Phytic acid + H2O <=> Inositol 1,2,3,5,6-pentakisphosphate + Orthophosphate (R03372, EC 3.1.3.26). Catalysed by 4-phytase / acid phosphatase: appA.
  Globotriaosylceramide <=> Globoside. H2O + Globoside <=> N-Acetyl-D-galactosamine + Globotriaosylceramide (R05963, EC 3.2.1.52). Catalysed by hexosaminidase: chb.
  GM3 <=> GM2. GM2 + H2O <=> GM3 + N-Acetyl-D-galactosamine (R06004, EC 3.2.1.52). Catalysed by hexosaminidase: chb.
  Pectate <=> 4-(4-Deoxy-alpha-D-gluc-4-enuronosyl)-D-galacturonate. Pectate <=> 4-(4-Deoxy-alpha-D-gluc-4-enuronosyl)-D-galacturonate + Pectate (R02361, EC 4.2.2.9). Catalysed by pectate disaccharide-lyase: AT01_227.
  4-(4-Deoxy-alpha-D-gluc-4-enuronosyl)-D-galacturonate <=> 5-Dehydro-4-deoxy-D-glucuronate. 4-(4-Deoxy-alpha-D-gluc-4-enuronosyl)-D-galacturonate <=> 2 5-Dehydro-4-deoxy-D-glucuronate (R04382, EC 4.2.2.6). Catalysed by oligogalacturonide lyase: ogl (AT01_217).
  Digalacturonate <=> 4-Deoxy-L-threo-hex-4-enopyranuronate. Digalacturonate <=> 4-Deoxy-L-threo-hex-4-enopyranuronate + D-Galacturonate (R13198, EC 4.2.2.6). Catalysed by oligogalacturonide lyase: ogl.
  4-Deoxy-L-threo-hex-4-enopyranuronate <=> 5-Dehydro-4-deoxy-D-glucuronate (R13196, EC 4.2.99.25). Catalysed by unsaturated pyranuronate lyase: AT01_229.
  CDP-diacylglycerol <=> Phosphatidylglycerophosphate. CDP-diacylglycerol + sn-Glycerol 3-phosphate <=> CMP + Phosphatidylglycerophosphate (R01801, EC 2.7.8.5). Catalysed by CDP-diacylglycerol---glycerol-3-phosphate 3-phosphatidyltransferase: pgsA (AT01_141).
  Phosphatidylglycerophosphate <=> Phosphatidylglycerol. Phosphatidylglycerophosphate + H2O <=> Phosphatidylglycerol + Orthophosphate (R02029, EC 3.1.3.27). Catalysed by phosphatidylglycerophosphatase A: pgpA (AT01_1476); phosphatidylglycerophosphatase B: pgpB (AT01_483).
  Cardiolipin <=> Phosphatidylglycerol. 2 Phosphatidylglycerol <=> Cardiolipin + Glycerol (R07390, EC 2.7.8.-). Catalysed by cardiolipin synthase A/B: cls (AT01_513).
  D-Glucose 6-phosphate <=> D-Glucose. ATP + D-Glucose <=> ADP + D-Glucose 6-phosphate (R00299, EC 2.7.1.2). Catalysed by glucokinase: glk.
  D-Glucose 6-phosphate <=> D-Fructose 6-phosphate (R00771, EC 5.3.1.9). Catalysed by glucose-6-phosphate isomerase: pgi.
  Lactosylceramide <=> Glucosylceramide. Lactosylceramide + H2O <=> Glucosylceramide + D-Galactose (R03355, EC 3.2.1.23). Catalysed by beta-galactosidase: lacZ.
  Lactosylceramide sulfate <=> Gangliotriaosylceramide-II3 sulfate. Gangliotriaosylceramide-II3 sulfate + H2O <=> Lactosylceramide sulfate + N-Acetyl-D-galactosamine (R12963, EC 3.2.1.52). Catalysed by hexosaminidase: chb.
  Glutathione <=> Cys-Gly. Glutathione + H2O <=> Cys-Gly + L-Glutamate (R00494, EC 3.4.19.13). Catalysed by gamma-glutamyltranspeptidase / glutathione hydrolase: ggt (AT01_1490).
  Cys-Gly <=> Glycine + L-Cysteine. Cys-Gly + H2O <=> L-Cysteine + Glycine (R00899, EC 3.4.11.1, 3.4.11.2, 3.4.11.23, 3.4.13.-). Catalysed by leucyl aminopeptidase: pepA (AT01_3016); aminopeptidase N: pepN (AT01_947); dipeptidase D: pepD (AT01_1519); PepB aminopeptidase: AT01_3536.
  Glutathione <=> (5-L-Glutamyl)-L-amino acid. Glutathione + L-Amino acid <=> Cys-Gly + (5-L-Glutamyl)-L-amino acid (R01262, EC 2.3.2.2). Catalysed by gamma-glutamyltranspeptidase / glutathione hydrolase: ggt.
  Glutathione <=> R-S-Glutathione. RX + Glutathione <=> Halide + R-S-Glutathione (R03522, EC 2.5.1.18). Catalysed by glutathione S-transferase: AT01_1040, AT01_159, AT01_201, AT01_2117, gstB (AT01_319).
  R-S-Glutathione <=> R-S-Cysteinylglycine. R-S-Glutathione + H2O <=> R-S-Cysteinylglycine + L-Glutamate (R03916, EC 2.3.2.2). Catalysed by gamma-glutamyltranspeptidase / glutathione hydrolase: ggt.
  R-S-Cysteinylglycine <=> S-Substituted L-cysteine. R-S-Cysteinylglycine + H2O <=> S-Substituted L-cysteine + Glycine (R04951, EC 3.4.11.1, 3.4.11.2, 3.4.11.23, 3.4.13.-). Catalysed by leucyl aminopeptidase: pepA; aminopeptidase N: pepN; dipeptidase D: pepD; PepB aminopeptidase: AT01_3536.
  Glutathione disulfide <=> Glutathione. 2 Glutathione + NADP+ <=> Glutathione disulfide + NADPH + H+ (R00115, EC 1.8.1.7). Catalysed by glutathione reductase (NADPH): gor (AT01_2624).
  Glutathione disulfide <=> Glutathione. Hydrogen peroxide + 2 Glutathione <=> Glutathione disulfide + 2 H2O (R00274, EC 1.11.1.9). Catalysed by glutathione peroxidase: AT01_258.
  Glutathione disulfide <=> Glutathione. 2 Glutathione + ROOH <=> Glutathione disulfide + H2O + ROH (R12578, EC 1.11.1.27). Catalysed by glutathione-dependent peroxiredoxin: AT01_2347.
  L-Fucose <=> L-Fuculose (R03163, EC 5.3.1.25, 5.3.1.3). Catalysed by L-fucose/D-arabinose isomerase: fucI (AT01_3336).
  L-Fuculose <=> L-Fuculose 1-phosphate. ATP + L-Fuculose <=> ADP + L-Fuculose 1-phosphate (R03241, EC 2.7.1.51). Catalysed by L-fuculokinase: fucK (AT01_3335).
  L-Fuculose 1-phosphate <=> Glycerone phosphate. L-Fuculose 1-phosphate <=> Glycerone phosphate + (S)-Lactaldehyde (R02262, EC 4.1.2.17). Catalysed by L-fuculose-phosphate aldolase: fucA.
  Peptide <=> L-Proline. Peptide + H2O <=> L-Proline + Peptide (R00135, EC 3.4.11.5). Catalysed by proline iminopeptidase: pip (AT01_794).
  4-Hydroxy-2-oxoglutarate <=> Glyoxylate. 4-Hydroxy-2-oxoglutarate <=> Pyruvate + Glyoxylate (R00470, EC 4.1.3.42). Catalysed by 2-dehydro-3-deoxyphosphogluconate aldolase / (4S)-4-hydroxy-2-oxoglutarate aldolase: eda.
  L-Asparagine <=> L-Aspartate. ATP + L-Aspartate + Ammonia <=> AMP + Diphosphate + L-Asparagine (R00483, EC 6.3.1.1). Catalysed by aspartate--ammonia ligase: asnA (AT01_2480).
  L-Asparagine <=> L-Aspartate. L-Asparagine + H2O <=> L-Aspartate + Ammonia (R00485, EC 3.5.1.1). Catalysed by L-asparaginase: ansA (AT01_541), ansB (AT01_976).
  L-Asparagine <=> L-Aspartate. ATP + L-Aspartate + L-Glutamine + H2O <=> AMP + Diphosphate + L-Asparagine + L-Glutamate (R00578, EC 6.3.5.4). Catalysed by asparagine synthase (glutamine-hydrolysing): asnB (AT01_3762).
  ITP <=> IDP. ITP + H2O <=> IDP + Orthophosphate (R00719, EC 3.6.1.73). Catalysed by inosine/xanthosine triphosphatase: AT01_3112.
  ITP <=> IMP. ITP + H2O <=> IMP + Diphosphate (R00720, EC 3.6.1.66). Catalysed by XTP/dITP diphosphohydrolase: rdgB; nucleoside triphosphate diphosphatase: AT01_3273.
  ITP <=> IDP. ATP + IDP <=> ADP + ITP (R00722, EC 2.7.4.6). Catalysed by nucleoside-diphosphate kinase: ndk.
  Ethanol <=> Acetaldehyde. Ethanol + NAD+ <=> Acetaldehyde + NADH + H+ (R00754, EC 1.1.1.1). Catalysed by S-(hydroxymethyl)glutathione dehydrogenase / alcohol dehydrogenase: AT01_3930; acetaldehyde dehydrogenase / alcohol dehydrogenase: adhE; alcohol dehydrogenase: fucO.
  D-Ribose <=> D-Ribose 5-phosphate. ATP + D-Ribose <=> ADP + D-Ribose 5-phosphate (R01051, EC 2.7.1.15). Catalysed by ribokinase: rbsK (AT01_2471).
  ADP-ribose <=> D-Ribose 5-phosphate. ADP-ribose + H2O <=> AMP + D-Ribose 5-phosphate (R01054, EC 3.6.1.13, 3.6.1.-). Catalysed by ADP-ribose diphosphatase: AT01_1953; ADP compounds hydrolase: nudE (AT01_2693).
  Butanal <=> Butanoyl-CoA. Butanal + CoA + NAD+ <=> Butanoyl-CoA + NADH + H+ (R01172, EC 1.2.1.10). Catalysed by acetaldehyde dehydrogenase / alcohol dehydrogenase: adhE.
  2-Oxosuccinamate <=> Oxaloacetate. 2-Oxosuccinamate + H2O <=> Oxaloacetate + Ammonia (R00348, EC 3.5.1.3). Catalysed by omega-amidase: AT01_1546.
  5-Methylcytosine <=> Thymine. 5-Methylcytosine + H2O <=> Thymine + Ammonia (R01411, EC 3.5.4.1). Catalysed by cytosine/creatinine deaminase: codA.
  D-Xylose <=> D-Xylulose (R01432, EC 5.3.1.5). Catalysed by xylose isomerase: xylA.
  Cob(I)alamin <=> Cobamide coenzyme. ATP + Cob(I)alamin <=> Triphosphate + Cobamide coenzyme (R01492, EC 2.5.1.17). Catalysed by cob(I)alamin adenosyltransferase: cobO.
